Path2Models BMID000000142344: Butirosin and neomycin biosynthesis
Organism: Solibacillus silvestris (strain StLB046)
3 reactions and 3 genes.
The model assigns no subsystems; reactions are grouped by the KEGG pathway of their KEGG reaction, so a group may be only a fragment of its pathway. Arrows are two-way because the pipeline did not curate directions.

1. ATP:D-glucose 6-phosphotransferase, EC 2.7.1.1, 2.7.1.2
   H(+) + beta-D-glucose 6-phosphate(2-) + ADP <=> ATP + D-glucopyranose  (intracellular)
   Genes: SSIL_0517
   KEGG R00299

2. FMNH2:NADP+ oxidoreductase, EC 1.5.1.-, 1.5.1.29, 1.5.1.38, 1.5.1.39
   2 H(+) + flavin mononucleotide + NADPH <=> FMNH2 + NADP(+)  (intracellular)
   Genes: SSIL_2031 or SSIL_3500
   KEGG R05706

3. FMNH2:NAD+ oxidoreductase, EC 1.5.1.-, 1.5.1.29, 1.5.1.39, 1.5.1.41, 1.5.1.42
   2 H(+) + NADH(2-) + flavin mononucleotide <=> FMNH2 + NAD(+)  (intracellular)
   Genes: SSIL_2031 or SSIL_3500
   KEGG R05705

Genes: SSIL_0517, SSIL_2031, SSIL_3500